Fatty Acid Degradation in Methanobrevibacter smithii ATCC 35061
Subsystem of KBase model GCF_000016525.1, a genome-scale metabolic model of Methanobrevibacter smithii ATCC 35061. It holds 4 reactions and 2 genes.
The model file names no subsystems; reactions are grouped by the subsystem or pathway that their identifiers have in BiGG, VMH, KEGG or MetaCyc, so a group may be only a fragment of its pathway.

- NAD + (S)-3-Hydroxybutyryl-CoA <=> NADH + H+ + Acetoacetyl-CoA in the cytosol. (S)-3-Hydroxybutanoyl-CoA:NAD+ oxidoreductase (EC 1.1.1.211, 1.1.1.35), encoded by MSM_RS04860.
- 2 Acetyl-CoA <=> CoA + Acetoacetyl-CoA in the cytosol. Acetyl-CoA:acetyl-CoA C-acetyltransferase (EC 2.3.1.9), encoded by MSM_RS07830.
- 8 NADH + 9 Acetyl-CoA + 7 H2O2 + 9 H+ => 8 H2O + 8 NAD + 7 O2 + 8 CoA + Octadecenoyl-CoA in the cytosol. Fatty acid oxidation (double bond on odd num. carbon), peroxisomal, no gene assigned.
- 6 NADH + 7 Acetyl-CoA + 5 H2O2 + 7 H+ => 6 H2O + 6 NAD + 5 O2 + 6 CoA + Tetradecenoyl-CoA in the cytosol. Fatty acid oxidation (double bond on odd num. carbon), peroxisomal, no gene assigned.

Genes: MSM_RS04860, MSM_RS07830